Clostridium_sp_M62 (aitorres2/Analysis-of-Metabolic-Interactions-in-a-Synthetic-Consortium-Including-Butyrogenic-Gut-Microbes): 2-deoxy-D-ribose degradation I
Organism: an organism or community that the file does not name
3 reactions and 1 gene.

reaction | equation | compartment | EC | gene rule | PMID
2-deoxy-D-ribose-5-phosphate acetaldehyde-lyase (D-glyceraldehyde-3-phosphate-forming) | deoxyribose-5-phosphate <-> Acetaldehyde + Glyceraldehyde3-phosphate | cytosol | 4.1.2.4 | contig_29_38233_37610 | -
acetaldehyde:NAD+ oxidoreductase (CoA-acetylating) | NAD + CoA + Acetaldehyde <-> H+ + NADH + Acetyl-CoA | cytosol | 1.2.1.10 | - | -
butanal:NAD+ oxidoreductase (CoA-acylating) | NAD + CoA + Butanal <-> H+ + NADH + Butyryl-CoA | cytosol | 1.2.1.10 | - | -